AGORA2 Escherichia coli KTE156: Tyrosine metabolism
Organism: Escherichia coli KTE156
10 reactions and 18 genes.

1. 3, 4-Dihydroxyphenylethyleneglycol:NAD+ Oxidoreductase, EC 1.1.1.1
   3,4-Dihydroxymandelaldehyde + proton + Nicotinamide adenine dinucleotide - reduced <-> 3,4-Dihydroxyphenylethyleneglycol + Nicotinamide adenine dinucleotide  (cytosol)
   Genes: A31A_RS01945 or A31A_RS12445 or A31A_RS17755 or WP_001058802.1 or WP_000741518.1 or A31A_RS19780 or A31A_RS13460
   Rhea 31150; KEGG R04880; MetaNetX MNXR94833

2. Gentisate:oxygen 1,2-oxidoreductase (decyclizing)
   2,5-dihydroxybenzoate + O2 <-> proton + Maleylpyruvate  (cytosol)
   Genes: WP_000131689.1 or A31A_RS04995

3. 3-Maleylpyruvate cis-trans-isomerase
   Maleylpyruvate <-> 3-Fumarylpyruvate  (cytosol)
   Genes: WP_000861334.1

4. Arogenate dehydrogenase (NAD+), EC 1.3.1.43
   L-Arogenate + Nicotinamide adenine dinucleotide <-> Carbon dioxide + Nicotinamide adenine dinucleotide - reduced + L-tyrosine  (cytosol)
   Genes: 1182730.3.3352_10_23.peg
   MetaNetX MNXR7251

5. 2-iminoacetate synthase
   S-Adenosyl-L-methionine + Nicotinamide adenine dinucleotide phosphate - reduced + L-tyrosine <-> 5-Deoxyadenosine + proton + Iminoglycine + L-methionine + Nicotinamide adenine dinucleotide phosphate + p-Cresol  (cytosol)
   Genes: 1182730.3.282.peg

6. Tyrosine Transaminase, EC 2.6.1.1, 2.6.1.5, 2.6.1.57, 2.6.1.9
   2-Oxoglutarate + L-tyrosine <-> 3-(4-hydroxyphenyl)pyruvate + L-glutamate  (cytosol)
   Genes: 1182730.3.1633_21.peg or 1182730.3.2743_20.peg or 1182730.3.352_16.peg
   KEGG R00734; MetaNetX MNXR105000

7. 4-Hydroxyphenylpyruvate:Oxygen Oxidoreductase, EC 1.13.11.27
   3-(4-hydroxyphenyl)pyruvate + O2 -> Carbon dioxide + homogentisate  (cytosol)
   Genes: A31A_RS20070 or A31A_RS20070
   Rhea 16192; KEGG R02521; MetaNetX MNXR94843

8. prephenate dehydrogenase, EC 1.3.1.12
   Nicotinamide adenine dinucleotide + Prephenate -> 3-(4-hydroxyphenyl)pyruvate + Carbon dioxide + Nicotinamide adenine dinucleotide - reduced  (cytosol)
   Genes: 1182730.3.3352_10_23.peg
   MetaNetX MNXR4402

9. PrephenateNADP+ oxidoreductase(decarboxylating), EC 1.3.1.13
   Nicotinamide adenine dinucleotide phosphate + Prephenate -> 3-(4-hydroxyphenyl)pyruvate + Carbon dioxide + Nicotinamide adenine dinucleotide phosphate - reduced  (cytosol)
   Genes: A31A_RS06790
   MetaNetX MNXR4403

10. Tyramine:Oxygen Oxidoreductase (Deaminating) (Flavin-Containing) (Cytosol), EC 1.4.3.21, 1.4.3.4, 1.4.9.2, 1.4.99.4
   Water + O2 + Tyramine -> (4-hydroxyphenyl)acetaldehyde + Hydrogen peroxide + Ammonium  (cytosol)
   Genes: A31A_RS12880
   KEGG R02382; MetaNetX MNXR104996